Cardiolipin Biosynthesis CL(16:0/18:0/18:1(11Z)/20:0) (SMP0098417, PW099440)

Organism: Drosophila melanogaster
Category: Metabolic

Description:
Cardiolipin (CL) is an important component of the inner mitochondrial membrane where it constitutes about 20% of the total lipid composition. It is essential for the optimal function of numerous enzymes that are involved in mitochondrial energy metabolism (Wikipedia). Cardiolipin biosynthesis occurs mainly in the mitochondria, but there also exists an alternative synthesis route for CDP-diacylglycerol that takes place in the endoplasmic reticulum. This second route may supplement this pathway. All membrane-localized enzymes are coloured dark green in the image. First, dihydroxyacetone phosphate (or glycerone phosphate) from glycolysis is used by the cytosolic enzyme glycerol-3-phosphate dehydrogenase [NAD(+)] to synthesize sn-glycerol 3-phosphate. Second, the mitochondrial outer membrane enzyme glycerol-3-phosphate acyltransferase esterifies an acyl-group to the sn-1 position of sn-glycerol 3-phosphate to form 1-acyl-sn-glycerol 3-phosphate (lysophosphatidic acid or LPA). Third, the enzyme 1-acyl-sn-glycerol-3-phosphate acyltransferase converts LPA into phosphatidic acid (PA or 1,2-diacyl-sn-glycerol 3-phosphate) by esterifying an acyl-group to the sn-2 position of the glycerol backbone. PA is then transferred to the inner mitochondrial membrane to continue cardiolipin synthesis. Fourth, magnesium-dependent phosphatidate cytidylyltransferase catalyzes the conversion of PA into CDP-diacylglycerol. Fifth, CDP-diacylglycerol--glycerol-3-phosphate 3-phosphatidyltransferase synthesizes phosphatidylglycerophosphate (PGP). Sixth, phosphatidylglycerophosphatase and protein-tyrosine phosphatase dephosphorylates PGP to form phosphatidylglycerol (PG). Last, cardiolipin synthase catalyzes the synthesis of cardiolipin by transferring a phosphatidyl group from a second CDP-diacylglycerol to PG. It requires a divalent metal cation cofactor.

Steps:
1. NADH + Dihydroxyacetone phosphate + Hydrogen Ion => NAD + Glycerol 3-phosphate; catalyst: Glycerol-3-phosphate dehydrogenase [NAD(+)], cytoplasmic (Gpdh)
2. Palmityl-CoA + Glycerol 3-phosphate => Coenzyme A + LPA(16:0/0:0); catalyst: BcDNA.GH07066 (mino)
3. Stearoyl-CoA + LPA(16:0/0:0) => Coenzyme A + PA(16:0/18:0); catalyst: 1-acyl-sn-glycerol-3-phosphate acyltransferase (Agpat1)
4. Transport: PA(16:0/18:0) [Mitochondrial Outer Membrane] => PA(16:0/18:0) [Mitochondrial Inner Membrane]
5. Cytidine triphosphate + PA(16:0/18:0) => CDP-DG(16:0/18:0) + Pyrophosphate; catalyst: Phosphatidate cytidylyltransferase (CdsA-RA); EC 2.7.7.41
6. CDP-DG(16:0/18:0) + Glycerol 3-phosphate => Cytidine monophosphate + PGP(16:0/18:0); catalyst: CDP-diacylglycerol--glycerol-3-phosphate 3-phosphatidyltransferase (PL D); EC 2.7.8.5
7. Water + PGP(16:0/18:0) => PG(16:0/18:0) + Phosphate; catalyst: Phosphatidylglycerophosphatase and protein-tyrosine phosphatase 1 (PTPMT1)
8. PG(16:0/18:0) + CDP-DG(18:1(11Z)/20:0) => Cytidine monophosphate + CL(16:0/18:0/18:1(11Z)/20:0); catalyst: Probable cardiolipin synthase (CMP-forming) (CLS)

Linked pathways:
Glycolysis via Dihydroxyacetone phosphate

Proteins:
Phosphatidate cytidylyltransferase (CdsA-RA, B6IDT4); BcDNA.GH07066 (mino, Q9Y137); 1-acyl-sn-glycerol-3-phosphate acyltransferase (Agpat1, Q9VYJ4); Glycerol-3-phosphate dehydrogenase [NAD(+)], cytoplasmic (Gpdh, Q9VML0); CDP-diacylglycerol--glycerol-3-phosphate 3-phosphatidyltransferase (PL D, Q9VE36); Phosphatidylglycerophosphatase and protein-tyrosine phosphatase 1 (PTPMT1, Q9VCI6); Probable cardiolipin synthase (CMP-forming) (CLS, Q9VBN4)

Metabolites:
CDP-DG(16:0/18:0); CDP-DG(18:1(11Z)/20:0); CL(16:0/18:0/18:1(11Z)/20:0); Coenzyme A; Cytidine monophosphate; Cytidine triphosphate; Dihydroxyacetone phosphate; Glycerol 3-phosphate; Hydrogen Ion; LPA(16:0/0:0); NAD; NADH; PA(16:0/18:0); PG(16:0/18:0); PGP(16:0/18:0); Palmityl-CoA; Phosphate; Pyrophosphate; Stearoyl-CoA; Water